Vitamin B6 metabolism in Polynucleobacter necessarius subsp. asymbioticus (strain DSM 18221 / CIP 109841 / QLW-P1DMWA-1)
Subsystem of Path2Models BMID000000140224, a genome-scale metabolic model of Polynucleobacter necessarius subsp. asymbioticus (strain DSM 18221 / CIP 109841 / QLW-P1DMWA-1). It holds 9 reactions and 5 genes.
The model assigns no subsystems; reactions are grouped by the KEGG pathway of their KEGG reaction, so a group may be only a fragment of its pathway. Arrows are two-way because the pipeline did not curate directions.

1. Pyridoxamine:oxygen oxidoreductase (deaminating) (MNXR14875_i), EC 1.4.3.5
   H2O + dioxygen + pyridoxaminium(1+) <-> NH4(+) + hydrogen peroxide + pyridoxal  (intracellular)
   Genes: pdxH [Pnuc_0663]

2. Pyridoxamine-5'-phosphate:oxygen oxidoreductase (deaminating) (MNXR4532_i), EC 1.4.3.5
   H2O + pyridoxamine 5'-phosphate(1-) + dioxygen <-> NH4(+) + pyridoxal 5'-phosphate + hydrogen peroxide  (intracellular)
   Genes: pdxH [Pnuc_0663]

3. Pyridoxine 5-phosphate:oxygen oxidoreductase (MNXR4138_i), EC 1.4.3.5
   dioxygen + pyridoxine 5'-phosphate(2-) <-> pyridoxal 5'-phosphate + hydrogen peroxide  (intracellular)
   Genes: pdxH [Pnuc_0663]

4. Pyridoxine:oxygen oxidoreductase (deaminating) (MNXR4540_i), EC 1.1.3.12, 1.4.3.5
   dioxygen + pyridoxine <-> hydrogen peroxide + pyridoxal  (intracellular)
   Genes: pdxH [Pnuc_0663]

5. Pyridoxine:NADP+ 4-oxidoreductase (MNXR6914_i), EC 1.1.1.65
   H(+) + pyridoxal + NADPH <-> pyridoxine + NADP(+)  (intracellular)
   Genes: pdxH [Pnuc_0663]

6. NAD-dependent threonine 4-phosphate dehydrogenase (MNXR56517_i), EC 1.1.1.262
   2 H(+) + NADH(2-) + (2S)-2-amino-3-oxo-4-(phosphonatooxy)butanoate <-> 4-(phosphonooxy)-L-threonine + NAD(+)  (intracellular)
   Genes: pdxA [Pnuc_1868]

7. O-Phospho-4-hydroxy-L-threonine phospho-lyase (adding water) (MNXR239_i), EC 4.2.3.1
   H2O + 4-(phosphonooxy)-L-threonine <-> 4-hydroxy-L-threonine + phosphate  (intracellular)
   Genes: thrC [Pnuc_0439]

8. O-Phospho-4-hydroxy-L-threonine:2-oxoglutarate aminotransferase (MNXR32039_i), EC 2.6.1.52
   2-oxoglutarate + 4-(phosphonooxy)-L-threonine <-> (R)-3-hydroxy-2-oxo-4-(phosphonatoooxy)butanoate + L-glutamate  (intracellular)
   Genes: serC [Pnuc_0494]

9. pyridoxine 5'-phosphate synthase (MNXR8716_i), EC 2.6.99.2
   H(+) + 2 H2O + pyridoxine 5'-phosphate(2-) + phosphate <-> 3-ammonio-2-oxopropyl phosphate(1-) + 1-deoxy-D-xylulose 5-phosphate(2-)  (intracellular)
   Genes: PNUC_RS02140 [Pnuc_0409]

Genes: pdxH, thrC, pdxA, serC, PNUC_RS02140